A KEGG organism pathway
Organism: Serratia marcescens SM39 (Prokaryotes > Bacteria > Enterobacteria > Serratia)
Projected from a reference pathway through KEGG orthologs, so not all of it need apply to this organism.

Reaction sequence 1:
1) Pyruvate => (S)-2-Acetolactate. (S)-2-Acetolactate + CO2 <=> 2 Pyruvate (R00226, EC 2.2.1.6). Catalysed by acetolactate synthase I/II/III large subunit: ilvG (SM39_4201), ilvB (SM39_0048), ilvI (SM39_0062), SM39_3548, budB (SM39_3045); acetolactate synthase I/III small subunit: ilvN (SM39_0047), ilvH (SM39_0063); acetolactate synthase II small subunit: ilvM (SM39_4200).
2) (S)-2-Acetolactate <=> 3-Hydroxy-3-methyl-2-oxobutanoic acid (R05071, EC 1.1.1.86). Catalysed by ketol-acid reductoisomerase: ilvC (SM39_4193).
3) 3-Hydroxy-3-methyl-2-oxobutanoic acid <=> (R)-2,3-Dihydroxy-3-methylbutanoate. (R)-2,3-Dihydroxy-3-methylbutanoate + NADP+ <=> 3-Hydroxy-3-methyl-2-oxobutanoic acid + NADPH + H+ (R04440, EC 1.1.1.86). Catalysed by ketol-acid reductoisomerase: ilvC.
  Alternative to steps 2-3: (S)-2-Acetolactate => (R)-2,3-Dihydroxy-3-methylbutanoate. (R)-2,3-Dihydroxy-3-methylbutanoate + NADP+ <=> (S)-2-Acetolactate + NADPH + H+ (R04439, EC 1.1.1.86). Catalysed by ketol-acid reductoisomerase: ilvC.
4) (R)-2,3-Dihydroxy-3-methylbutanoate => 3-Methyl-2-oxobutanoic acid. (R)-2,3-Dihydroxy-3-methylbutanoate <=> 3-Methyl-2-oxobutanoic acid + H2O (R04441, EC 4.2.1.9). Catalysed by dihydroxy-acid dehydratase: ilvD (SM39_4198).
5) 3-Methyl-2-oxobutanoic acid => L-Valine. L-Valine + 2-Oxoglutarate <=> 3-Methyl-2-oxobutanoic acid + L-Glutamate (R01214, EC 2.6.1.42). Catalysed by branched-chain amino acid aminotransferase: ilvE (SM39_4199).
6) New starting compound: 2-Oxobutanoate => (S)-2-Aceto-2-hydroxybutanoate. Pyruvate + 2-Oxobutanoate <=> (S)-2-Aceto-2-hydroxybutanoate + CO2 (R08648, EC 2.2.1.6). Catalysed by acetolactate synthase I/II/III large subunit: ilvG, ilvB, ilvI, SM39_3548, budB; acetolactate synthase I/III small subunit: ilvN, ilvH; acetolactate synthase II small subunit: ilvM.
7) (S)-2-Aceto-2-hydroxybutanoate <=> (R)-3-Hydroxy-3-methyl-2-oxopentanoate (R05069, EC 1.1.1.86). Catalysed by ketol-acid reductoisomerase: ilvC.
8) (R)-3-Hydroxy-3-methyl-2-oxopentanoate <=> (R)-2,3-Dihydroxy-3-methylpentanoate. (R)-2,3-Dihydroxy-3-methylpentanoate + NADP+ <=> (R)-3-Hydroxy-3-methyl-2-oxopentanoate + NADPH + H+ (R05068, EC 1.1.1.86). Catalysed by ketol-acid reductoisomerase: ilvC.
9) (R)-2,3-Dihydroxy-3-methylpentanoate => (S)-3-Methyl-2-oxopentanoic acid. (R)-2,3-Dihydroxy-3-methylpentanoate <=> (S)-3-Methyl-2-oxopentanoic acid + H2O (R05070, EC 4.2.1.9). Catalysed by dihydroxy-acid dehydratase: ilvD.
10) (S)-3-Methyl-2-oxopentanoic acid => L-Isoleucine. L-Isoleucine + 2-Oxoglutarate <=> (S)-3-Methyl-2-oxopentanoic acid + L-Glutamate (R02199, EC 2.6.1.42). Catalysed by branched-chain amino acid aminotransferase: ilvE.

Reaction sequence 2:
1) 3-Methyl-2-oxobutanoic acid + Acetyl-CoA => alpha-Isopropylmalate. alpha-Isopropylmalate + CoA <=> Acetyl-CoA + 3-Methyl-2-oxobutanoic acid + H2O (R01213, EC 2.3.3.13). Catalysed by 2-isopropylmalate synthase: SM39_1344, leuA (SM39_0059).
2) alpha-Isopropylmalate <=> (2R,3S)-3-Isopropylmalate. alpha-Isopropylmalate <=> 2-Isopropylmaleate + H2O (R03968, EC 4.2.1.33). Catalysed by 3-isopropylmalate/(R)-2-methylmalate dehydratase large subunit: leuC (SM39_0057); 3-isopropylmalate/(R)-2-methylmalate dehydratase small subunit: leuD (SM39_0056). Then: (2R,3S)-3-Isopropylmalate <=> 2-Isopropylmaleate + H2O (R04001, EC 4.2.1.33). Catalysed by 3-isopropylmalate/(R)-2-methylmalate dehydratase large subunit: leuC; 3-isopropylmalate/(R)-2-methylmalate dehydratase small subunit: leuD.
3) (2R,3S)-3-Isopropylmalate => 4-Methyl-2-oxopentanoate. (2R,3S)-3-Isopropylmalate + NAD+ <=> (2S)-2-Isopropyl-3-oxosuccinate + NADH + H+ (R04426, EC 1.1.1.85). Catalysed by 3-isopropylmalate dehydrogenase: leuB (SM39_0058). Then: 4-Methyl-2-oxopentanoate + CO2 <=> (2S)-2-Isopropyl-3-oxosuccinate (R01652). Non-enzymatic.

Reaction sequence 3 (genes listed for only part of it):
1) Pyruvate => (R)-2-Methylmalate. Reaction R07399. No gene is listed for this step.
2) (R)-2-Methylmalate => 2-Methylmaleate. (R)-2-Methylmalate <=> 2-Methylmaleate + H2O (R03896, EC 4.2.1.35). Catalysed by 3-isopropylmalate/(R)-2-methylmalate dehydratase large subunit: leuC; 3-isopropylmalate/(R)-2-methylmalate dehydratase small subunit: leuD.
3) 2-Methylmaleate => D-erythro-3-Methylmalate. 2-Methylmaleate + H2O <=> D-erythro-3-Methylmalate (R03898, EC 4.2.1.35). Catalysed by 3-isopropylmalate/(R)-2-methylmalate dehydratase large subunit: leuC; 3-isopropylmalate/(R)-2-methylmalate dehydratase small subunit: leuD.
4) D-erythro-3-Methylmalate => 2-Oxobutanoate. 2-Oxobutanoate + CO2 + NADH + H+ <=> D-erythro-3-Methylmalate + NAD+ (R00994, EC 1.1.1.85). Catalysed by 3-isopropylmalate dehydrogenase: leuB.

Further reactions:
  L-Threonine => 2-Oxobutanoate. L-Threonine <=> 2-Oxobutanoate + Ammonia (R00996, EC 4.3.1.19). Catalysed by threonine dehydratase: ilvA (SM39_4197), SM39_4440.
  3-Methyl-2-oxobutanoic acid <=> L-Valine. L-Valine + Pyruvate <=> 3-Methyl-2-oxobutanoic acid + L-Alanine (R01215, EC 2.6.1.66). Catalysed by valine--pyruvate aminotransferase: avtA (SM39_4431); alanine-synthesizing transaminase: SM39_2904.
  L-Leucine <=> 4-Methyl-2-oxopentanoate. L-Leucine + 2-Oxoglutarate <=> 4-Methyl-2-oxopentanoate + L-Glutamate (R01090, EC 2.6.1.42). Catalysed by branched-chain amino acid aminotransferase: ilvE.

Name of this pathway: Valine, leucine and isoleucine biosynthesis - Serratia marcescens SM39
KEGG pathway smar00290
Class: Metabolism > Amino acid metabolism

Modules complete in this genome:
  Valine/isoleucine biosynthesis, pyruvate => valine / 2-oxobutanoate => isoleucine (M00019)
  Isoleucine biosynthesis, threonine => 2-oxobutanoate => isoleucine (M00570)
  Leucine biosynthesis, 2-oxoisovalerate => 2-oxoisocaproate (M00432)
